Ubiquinone and other terpenoid-quinone biosynthesis in Campylobacter concisus
Subsystem of 199.901 (emmamglass/Bacterial_Pathogens_GENRE_Database), a genome-scale metabolic model of Campylobacter concisus. It holds 17 reactions and 17 genes.
The model file names no subsystems; reactions are grouped by the subsystem or pathway that their identifiers have in BiGG, VMH, KEGG or MetaCyc, so a group may be only a fragment of its pathway.
The model names genes by KEGG entries, such as str:Sterm_1867. These are probably homologs, not this organism's own genes.

- S-Adenosyl-L-methionine + 2-Polyprenyl-6-methoxy-1,4-benzoquinone <=> 2-Polyprenyl-3-methyl-6-methoxy-1,4-benzoquinone + S-Adenosyl-homocysteine + H+ in the cytosol. R08774 (EC 2.1.1.201), encoded by str:Sterm_1867 or cco:CCC13826_1597.
- 2dmmq7 + S-Adenosyl-L-methionine <=> mql7 + S-Adenosyl-homocysteine + H+ in the cytosol. S-Adenosyl-L-Methione:Demethylmenaquinone Methyltransferase (EC 2.1.1.163), encoded by str:Sterm_1867 or cco:CCC13826_1597.
- Demethylmenaquinol + S-Adenosyl-L-methionine <=> Menaquinol + S-Adenosyl-homocysteine + H+ in the cytosol. S-adenosyl-L-methione:demethylmenaquinol methyltransferase (EC 2.1.1.163), encoded by str:Sterm_1867 or cco:CCC13826_1597.
- 2-Octaprenyl-3-methyl-5-hydroxy-6-methoxy-1,4-benzoquinone + S-Adenosyl-L-methionine <=> Ubiquinone-8 + S-Adenosyl-homocysteine + 3 H+ in the cytosol. R05614 (EC 2.1.1.64), encoded by oni:Osc7112_3696 or cbu:CBU_0350 or lha:LHA_1454 or csm:CSUB8521_0051.
- 2-Octaprenyl-6-hydroxyphenol + S-Adenosyl-L-methionine <=> 2-Octaprenyl-6-methoxyphenol + S-Adenosyl-homocysteine + H+ in the cytosol. S-Adenosyl-L-Methionine:3-(All-Trans-Octaprenyl)Benzene-1,2-Diol 2-O-Methyltransferase (EC 2.1.1.222), encoded by oni:Osc7112_3696 or cbu:CBU_0350 or lha:LHA_1454 or csm:CSUB8521_0051.
- 3-Polyprenylcatechol + S-Adenosyl-L-methionine <=> 2-Polyprenyl-6-methoxyphenol + S-Adenosyl-homocysteine + H+ in the cytosol. S-Adenosyl-L-Methionine:3-Polyprenylcatechol 1-O-Methyltransferase; (EC 2.1.1.-, 2.1.1.222), encoded by oni:Osc7112_3696 or cbu:CBU_0350 or lha:LHA_1454 or csm:CSUB8521_0051.
- 2-Polyprenyl-3-methyl-5-hydroxy-6-methoxy-1,4-benzoquinone + S-Adenosyl-L-methionine <=> S-Adenosyl-homocysteine + Q in the cytosol. R08781 (EC 2.1.1.114, 2.1.1.64), encoded by oni:Osc7112_3696 or cbu:CBU_0350 or lha:LHA_1454 or csm:CSUB8521_0051.
- NADH + H+ + mql7 <=> NAD + Menaquinol in the cytosol. Nadh:Menaquinone Oxidoreductase (EC 1.6.5.2), encoded by koa:H3L93_05365 or meth:MBMB1_1731.
- 2-Octaprenyl-6-methoxy-1,4-benzoquinone + S-Adenosyl-L-methionine => 2-Octaprenyl-3-methyl-6-methoxy-1,4-benzoquinone + S-Adenosyl-homocysteine + H+ in the cytosol. rxn03397_c (EC 2.1.1.201), encoded by str:Sterm_1867 or cco:CCC13826_1597.
- Demethylphylloquinone + S-Adenosyl-L-methionine => Vitamin K1 + S-Adenosyl-homocysteine + H+ in the cytosol. rxn04674 (EC 2.1.1.163), encoded by str:Sterm_1867 or cco:CCC13826_1597.
- Vitamin K1 + AH2 <=> Phytonadiol + A in the cytosol. Nadh:Phylloquinone Oxidoreductase (EC 1.6.5.2), encoded by koa:H3L93_05365 or meth:MBMB1_1731.
- 2-Polyprenylphenol + CO2 <=> 4-Hydroxy-3-polyprenylbenzoate + H+ in the cytosol. 4-hydroxy-3-polyprenylbenzoate carboxy-lyase (EC 4.1.1.-), encoded by cco:CCC13826_1269 or cco:CCC13826_1045.
- Polyprenyl diphosphate + 4-Hydroxybenzoate <=> PPi + H+ + 4-Hydroxy-3-polyprenylbenzoate in the cytosol. Polyisopentenylpyrolinate:4-hydroxybenzoate nonaprenyltransferase (EC 2.5.1.-, 2.5.1.39), encoded by cco:CCC13826_1159.
- Dehypoxanthine futalosine => Cyclic de-hypoxanthine futalosine + 2 H+ in the cytosol. R08588 (EC 1.21.-.-), encoded by tjr:TherJR_1770 or cco:CCC13826_1528.
- 2-Oxoglutarate + L-Tyrosine <=> p-hydroxyphenylpyruvate + L-Glutamate in the cytosol. Tyrosine Transaminase (EC 2.6.1.1, 2.6.1.5, 2.6.1.57), encoded by cco:CCC13826_1274 or cco:CCC13826_1590.
- 4-Hydroxybenzoyl-CoA + H2O => CoA + H+ + 4-Hydroxybenzoate in the cytosol. 4-Hydroxybenzoyl-CoA hydrolase (EC 3.1.2.23), encoded by apac:S7S_06315 or palc:A0T30_16225.
- 4-Hydroxybenzoate + Farnesylfarnesylgeraniol => PPi + H+ + 3-Octaprenyl-4-hydroxybenzoate in the cytosol. All-Trans-Octaprenyl-Diphosphate:4-Hydroxybenzoate 3-Octaprenyltransferase (EC 2.5.1.-, 2.5.1.39), encoded by cco:CCC13826_1159.